Pathway: Cysteine and methionine metabolism - Bifidobacterium longum subsp. longum F8
KEGG pathway blg00270
Organism: Bifidobacterium longum subsp. longum F8 (Prokaryotes > Bacteria > Actinomycetota > Bifidobacterium)
Derived from the reference map by orthology, which does not show that the pathway is active here.
Class: Metabolism > Amino acid metabolism

## Methionine biosynthesis, aspartate => homoserine => methionine (module M00017, partly present)
Step 1: L-Aspartate => 4-Phospho-L-aspartate. Reaction R00480. No gene is listed for this step.
Step 2: 4-Phospho-L-aspartate => L-Aspartate 4-semialdehyde. L-Aspartate 4-semialdehyde + Orthophosphate + NADP+ <=> 4-Phospho-L-aspartate + NADPH + H+ (R02291, EC 1.2.1.11). Catalysed by aspartate-semialdehyde dehydrogenase: BIL_17980.
Step 3: L-Aspartate 4-semialdehyde <=> L-Homoserine. Reaction R01773 or R01775. No gene is listed for this step.
Step 4: L-Homoserine <=> O-Succinyl-L-homoserine. Succinyl-CoA + L-Homoserine <=> CoA + O-Succinyl-L-homoserine (R01777, EC 2.3.1.46). Catalysed by homoserine O-succinyltransferase/O-acetyltransferase: BIL_16410.
Step 5: O-Succinyl-L-homoserine => L-Cystathionine. O-Succinyl-L-homoserine + L-Cysteine <=> L-Cystathionine + Succinate (R03260, EC 2.5.1.48). Catalysed by cystathionine gamma-synthase: BIL_04560, BIL_13880.
Step 6: From the product of step 3: L-Homoserine => O-Phospho-L-homoserine. Reaction R01771. No gene is listed for this step.
Step 7: O-Phospho-L-homoserine => L-Cystathionine. Reaction R13363. No gene is listed for this step.
Step 8: L-Cystathionine => L-Homocysteine. L-Cystathionine + H2O <=> L-Homocysteine + Ammonia + Pyruvate (R01286, EC 4.4.1.13). Catalysed by cysteine-S-conjugate beta-lyase: BIL_00790; cysteine-S-conjugate beta-lyase: BIL_02010, BIL_05410.
Step 9: L-Homocysteine => L-Methionine. 5-Methyltetrahydropteroyltri-L-glutamate + L-Homocysteine <=> Tetrahydropteroyltri-L-glutamate + L-Methionine (R04405, EC 2.1.1.14). Catalysed by 5-methyltetrahydropteroyltriglutamate--homocysteine methyltransferase: BIL_10220.

## Methionine degradation (module M00035, partly present)
Step 1: L-Methionine => S-Adenosyl-L-methionine. Orthophosphate + Diphosphate + S-Adenosyl-L-methionine <=> ATP + L-Methionine + H2O (R00177, EC 2.5.1.6). Catalysed by S-adenosylmethionine synthetase: BIL_01920.
Step 2: S-Adenosyl-L-methionine => S-Adenosyl-L-homocysteine. Reaction R04858. No gene is listed for this step.
Step 3: S-Adenosyl-L-homocysteine => L-Homocysteine. S-Adenosyl-L-homocysteine + H2O <=> Adenosine + L-Homocysteine (R00192, EC 3.13.2.1). Catalysed by adenosylhomocysteinase: BIL_13470.
Step 4: L-Serine + L-Homocysteine => L-Cystathionine. L-Serine + L-Homocysteine <=> L-Cystathionine + H2O (R01290, EC 4.2.1.22). Catalysed by cystathionine beta-synthase: BIL_13890.

## Cysteine biosynthesis, methionine => cysteine (module M00609, partly present)
Step 1: L-Methionine => S-Adenosyl-L-methionine. Reaction R00177 (BIL_01920), as in step 1 of module M00035.
Step 2: S-Adenosyl-L-methionine => S-Adenosyl-L-homocysteine. Reaction R10404. No gene is listed for this step.
Step 3: S-Adenosyl-L-homocysteine => S-Ribosyl-L-homocysteine. S-Adenosyl-L-homocysteine + H2O <=> S-Ribosyl-L-homocysteine + Adenine (R00194, EC 3.2.2.9). Catalysed by adenosylhomocysteine nucleosidase: BIL_15860.
Step 4: S-Ribosyl-L-homocysteine => L-Homocysteine. S-Ribosyl-L-homocysteine <=> (S)-4,5-Dihydroxypentane-2,3-dione + L-Homocysteine (R01291, EC 4.4.1.21). Catalysed by S-ribosylhomocysteine lyase: BIL_13850.
Step 5: L-Homocysteine => L-Cystathionine. Reaction R10305. No gene is listed for this step.
Step 6: L-Cystathionine <=> L-Cysteine. Reaction R01001. No gene is listed for this step.

## Further reactions
- 5'-Methylthioadenosine => 5-Methylthio-D-ribose. 5'-Methylthioadenosine + H2O <=> Adenine + 5-Methylthio-D-ribose (R01401, EC 3.2.2.9). Catalysed by adenosylhomocysteine nucleosidase: BIL_15860.
- 5'-Methylthioadenosine => S-Methyl-5-thio-D-ribose 1-phosphate. 5'-Methylthioadenosine + Orthophosphate <=> Adenine + S-Methyl-5-thio-D-ribose 1-phosphate (R01402, EC 2.4.2.28). Catalysed by purine-nucleoside/S-methyl-5'-thioadenosine phosphorylase / adenosine deaminase: BIL_15930.
- Methanethiol => L-Methionine. O-Acetyl-L-homoserine + Methanethiol <=> L-Methionine + Acetate (R00651, EC 2.5.1.49). Catalysed by O-acetylhomoserine (thiol)-lyase: BIL_11610.
- L-Homoserine => O-Acetyl-L-homoserine. Acetyl-CoA + L-Homoserine <=> CoA + O-Acetyl-L-homoserine (R01776, EC 2.3.1.31). Catalysed by homoserine O-succinyltransferase/O-acetyltransferase: BIL_16410.
- O-Acetyl-L-homoserine => L-Homocysteine. O-Acetyl-L-homoserine + Hydrogen sulfide <=> L-Homocysteine + Acetate (R01287, EC 2.5.1.49). Catalysed by O-acetylhomoserine (thiol)-lyase: BIL_11610.
- O-Acetyl-L-homoserine => L-Homocysteine. O-Acetyl-L-homoserine + Thiosulfate + Thioredoxin + H+ <=> L-Homocysteine + Sulfite + Thioredoxin disulfide + Acetate (R02026). Catalysed by cystathionine gamma-synthase: BIL_04560, BIL_13880; O-acetylhomoserine (thiol)-lyase: BIL_11610.
- O-Acetyl-L-homoserine => L-Cystathionine. O-Acetyl-L-homoserine + L-Cysteine <=> L-Cystathionine + Acetate (R03217, EC 2.5.1.48). Catalysed by cystathionine gamma-synthase: BIL_04560, BIL_13880.
- O-Succinyl-L-homoserine => 2-Oxobutanoate. O-Succinyl-L-homoserine + H2O <=> 2-Oxobutanoate + Succinate + Ammonia (R00999, EC 2.5.1.48). Catalysed by cystathionine gamma-synthase: BIL_04560, BIL_13880.
- 2-Oxobutanoate <=> (S)-2-Aminobutanoate. (S)-2-Aminobutanoate + 2-Oxoglutarate <=> 2-Oxobutanoate + L-Glutamate (R10991, EC 2.6.1.42). Catalysed by branched-chain amino acid aminotransferase: BIL_10700.
- (S)-2-Aminobutanoate => gamma-L-Glutamyl-L-2-aminobutyrate. ATP + L-Glutamate + (S)-2-Aminobutanoate <=> ADP + Orthophosphate + gamma-L-Glutamyl-L-2-aminobutyrate (R10993, EC 6.3.2.2). Catalysed by glutamate---cysteine ligase: BIL_02260.
- O-Succinyl-L-homoserine => L-Homocysteine. O-Succinyl-L-homoserine + Hydrogen sulfide <=> L-Homocysteine + Succinate (R01288, EC 2.5.1.48). Catalysed by cystathionine gamma-synthase: BIL_04560, BIL_13880.
- L-Cysteine <=> Pyruvate. L-Cysteine + H2O <=> Hydrogen sulfide + Pyruvate + Ammonia (R00782, EC 4.4.1.13). Catalysed by cysteine-S-conjugate beta-lyase: BIL_00790; cysteine-S-conjugate beta-lyase: BIL_02010, BIL_05410.
- 3-Sulfino-L-alanine => 3-Sulfinylpyruvate. 3-Sulfino-L-alanine + 2-Oxoglutarate <=> 3-Sulfinylpyruvate + L-Glutamate (R02619, EC 2.6.1.1). Catalysed by aspartate aminotransferase: BIL_05220; aspartate aminotransferase: BIL_10060.
- Mercaptopyruvate => 3-Mercaptolactate. 3-Mercaptolactate + NAD+ <=> Mercaptopyruvate + NADH + H+ (R03104, EC 1.1.1.27). Catalysed by L-lactate dehydrogenase: BIL_06700, BIL_09300.
- L-Cysteine <=> Mercaptopyruvate. L-Cysteine + 2-Oxoglutarate <=> Mercaptopyruvate + Glutamate (R00896, EC 2.6.1.1). Catalysed by aspartate aminotransferase: BIL_05220; aspartate aminotransferase: BIL_10060.
- L-Cysteate <=> 3-Sulfopyruvate. L-Cysteate + 2-Oxoglutarate <=> 3-Sulfopyruvate + L-Glutamate (R02433, EC 2.6.1.1). Catalysed by aspartate aminotransferase: BIL_05220; aspartate aminotransferase: BIL_10060.
- L-Cystine => Thiocysteine. L-Cystine + H2O <=> Pyruvate + Ammonia + Thiocysteine (R02408, EC 4.4.1.13). Catalysed by cysteine-S-conjugate beta-lyase: BIL_00790; cysteine-S-conjugate beta-lyase: BIL_02010, BIL_05410.
- L-Serine => Dehydroalanine. L-Serine <=> Dehydroalanine + H2O (R00590, EC 4.3.1.17). Catalysed by L-serine dehydratase: BIL_12460.
- O-Phospho-L-serine <=> 3-Phosphonooxypyruvate. O-Phospho-L-serine + 2-Oxoglutarate <=> 3-Phosphonooxypyruvate + L-Glutamate (R04173, EC 2.6.1.52). Catalysed by phosphoserine aminotransferase: BIL_03590.
- 3-Phosphonooxypyruvate <=> 3-Phospho-D-glycerate. 3-Phospho-D-glycerate + NAD+ <=> 3-Phosphonooxypyruvate + NADH + H+ (R01513, EC 1.1.1.95). Catalysed by D-3-phosphoglycerate dehydrogenase / 2-oxoglutarate reductase: BIL_06750.
